One subsystem of AGORA2 Escherichia coli KTE61, a genome-scale metabolic model of Escherichia coli KTE61, version 2.01: 28 reactions and 37 genes.

1. 5-dehydro-D-gluconate reductase, EC 1.1.1.69
   5-Dehydro-D-gluconate + H+ + NADPH ⇌ D-gluconate + NADP+  (cytosol)

2. gluconokinase, EC 2.7.1.12
   ATP + D-gluconate → 6-Phospho-D-gluconate + ADP + H+  (cytosol)
   Genes: (A1SU_RS04550 or WP_000108330.1) or (A1SU_RS04550 or WP_000108330.1)

3. 6-phosphogluconate dehydratase, EC 4.2.1.12
   6-Phospho-D-gluconate → 2-Dehydro-3-deoxy-D-gluconate 6-phosphate + H2O  (cytosol)
   Genes: 1182668.3.2076_2.peg

4. 2-dehydro-3-deoxy-phosphogluconate aldolase, EC 4.1.2.14
   2-Dehydro-3-deoxy-D-gluconate 6-phosphate → Glyceraldehyde 3-phosphate + Pyruvate  (cytosol)

5. 2-Deoxy-D-ribose-5-phosphate acetaldehyde-lyase, EC 4.1.2.4
   2-deoxy-D-ribose 5-phosphate(2-) ⇌ Acetaldehyde + Glyceraldehyde 3-phosphate  (cytosol)
   Genes: A1SU_RS22330

6. Transaldolase, EC 2.2.1.2
   Glyceraldehyde 3-phosphate + Sedoheptulose 7-phosphate ⇌ D-Erythrose 4-phosphate + D-Fructose 6-phosphate  (cytosol)
   Genes: 1182668.3.128_41.peg or 1182668.3.2728_41.peg

7. Sedoheptulose 1,7-bisphosphate D-glyceraldehyde-3-phosphate-lyase, EC 4.1.2.13
   Sedoheptulose 1,7-bisphosphate ⇌ Dihydroxyacetone phosphate + D-Erythrose 4-phosphate  (cytosol)
   Genes: A1SU_RS07290 or A1SU_RS11750 or WP_000440781.1

8. Transketolase, EC 2.2.1.1
   D-Erythrose 4-phosphate + D-xylulose 5-phosphate(2-) ⇌ D-Fructose 6-phosphate + Glyceraldehyde 3-phosphate  (cytosol)
   Genes: 1182668.3.2729_42.peg or 1182668.3.3262_42.peg

9. D-xylulose-5-phosphate:thiamin diphosphate glycolaldehydetransferase
   H+ + Thiamine diphosphate + D-xylulose 5-phosphate(2-) ⇌ alpha,beta-Dihydroxyethyl-ThDP + Glyceraldehyde 3-phosphate  (cytosol)
   Genes: WP_000006797.1

10. Transketolase, EC 2.2.1.1
   alpha-D-Ribose 5-phosphate + D-xylulose 5-phosphate(2-) ⇌ Glyceraldehyde 3-phosphate + Sedoheptulose 7-phosphate  (cytosol)
   Genes: 1182668.3.2729_42.peg or 1182668.3.3262_42.peg

11. ATPSedoheptulose 7-phosphate 1-phosphotransferase, EC 2.7.1.11
   ATP + Sedoheptulose 7-phosphate → ADP + H+ + Sedoheptulose 1,7-bisphosphate  (cytosol)
   Genes: A1SU_RS02205

12. Phosphogluconate Dehydrogenase, EC 1.1.1.351, 1.1.1.44
   6-Phospho-D-gluconate + NADP+ → CO2 + NADPH + D-ribulose 5-phosphate(2-)  (cytosol)
   Genes: 1182668.3.2268_18.peg

13. Ribulose 5-Phosphate 3-Epimerase, EC 5.1.3.1
   D-ribulose 5-phosphate(2-) ⇌ D-xylulose 5-phosphate(2-)  (cytosol)
   Genes: A1SU_RS04790 or WP_000816280.1

14. Ribose-5-Phosphate Isomerase, EC 5.3.1.6
   alpha-D-Ribose 5-phosphate ⇌ D-ribulose 5-phosphate(2-)  (cytosol)

15. Deoxyribokinase, EC 2.7.1.15
   ATP + 2-deoxy-D-ribose → 2-deoxy-D-ribose 5-phosphate(2-) + ADP + H+  (cytosol)
   Genes: WP_001300603.1 or A1SU_RS02975 or WP_000621656.1

16. 2-Deoxy-D-Ribose 1-Phosphate 1, 5-Phosphomutase Ec:5.4.2.7
   2-Deoxy-D-ribose 1-phosphate ⇌ 2-deoxy-D-ribose 5-phosphate(2-)  (cytosol)
   Genes: (A1SU_RS22320 or WP_000816480.1 or WP_000090611.1) or A1SU_RS00710

17. glucose 6-phosphate dehydrogenase
   D-Glucose 6-phosphate + NADP+ → 6-phospho-D-glucono-1,5-lactone + H+ + NADPH  (cytosol)
   Genes: WP_000301727.1 or A1SU_RS12925

18. 6-Phosphogluconolactonase, EC 3.1.1.31
   6-phospho-D-glucono-1,5-lactone + H2O → 6-Phospho-D-gluconate + H+  (cytosol)
   Genes: 1182668.3.870_32.peg

19. Glucose dehydrogenase (ubiquinone-8 as acceptor), periplasmatic
   D-glucose [periplasm] + H2O [periplasm] + Ubiquinone-8 [cytosol] → D-gluconate [periplasm] + H+ [periplasm] + Ubiquinol-8 [cytosol]

20. D-glucose:ubiquinone oxidoreductase
   D-glucose + Ubiquinone-8 → Gluconolactone + Ubiquinol-8  (cytosol)
   Genes: WP_001306211.1

21. ATP:Sedoheptulose 1-Phosphotransferase, EC 2.7.1.3
   Sedoheptulose + ATP ⇌ Sedoheptulose 1-phosphate + ADP + H+  (cytosol)
   Genes: A1SU_RS01565

22. L-idonate 5-dehydrogenase, EC 1.1.1.264
   5-Dehydro-D-gluconate + H+ + NADH ⇌ L-Idonate + NAD+  (cytosol)

23. Phosphopentomutase, EC 5.4.2.-, 5.4.2.2, 5.4.2.7
   alpha-D-Ribose 1-phosphate ⇌ alpha-D-Ribose 5-phosphate  (cytosol)
   Genes: (WP_000816480.1 or WP_000090611.1 or A1SU_RS22320) or (WP_000775794.1 or A1SU_RS15510) or A1SU_RS00710

24. Phosphoribosylpyrophosphate Synthetase, EC 2.7.6.1
   ATP + alpha-D-Ribose 5-phosphate ⇌ AMP + H+ + 5-Phospho-alpha-D-ribose 1-diphosphate  (cytosol)
   Genes: WP_001298109.1 or A1SU_RS16370

25. Ribokinase, EC 2.7.1.15
   ATP + D-ribose → ADP + H+ + alpha-D-Ribose 5-phosphate  (cytosol)
   Genes: WP_001300603.1 or WP_000621656.1 or A1SU_RS02975

26. D-Ribulokinase, EC 2.7.1.47
   ATP + D-ribulose → ADP + H+ + D-ribulose 5-phosphate(2-)  (cytosol)
   Genes: (WP_000951856.1 or A1SU_RS21935) or (A1SU_RS11715 or WP_001195564.1)

27. L-ribulokinase (L-ribulose), EC 2.7.1.16
   ATP + L-Ribulose → ADP + H+ + L-Ribulose 5-phosphate  (cytosol)
   Genes: WP_000951856.1 or A1SU_RS21935

28. Xylulokinase, EC 2.7.1.17
   ATP + D-xylulose → ADP + H+ + D-xylulose 5-phosphate(2-)  (cytosol)
   Genes: A1SU_RS03920

Subsystem: Pentose phosphate pathway